Pathway: Arginine biosynthesis - Pseudarthrobacter sp. So.54
KEGG pathway psso00220
Organism: Pseudarthrobacter sp. So.54 (Prokaryotes > Bacteria > Actinomycetota > Pseudarthrobacter)
Genes are placed on KEGG's reference pathway by orthology. The organism may not use every step.
Only part of this genome's gene assignments is listed here.
Class: Metabolism > Amino acid metabolism

Reactions
N-Acetyl-L-glutamate => N-Acetyl-L-glutamate 5-phosphate. ATP + N-Acetyl-L-glutamate <=> ADP + N-Acetyl-L-glutamate 5-phosphate (R02649, EC 2.7.2.8). Catalysed by acetylglutamate kinase: argB (ACOM2C_19575).
Ammonia => L-Glutamine. ATP + L-Glutamate + Ammonia <=> ADP + Orthophosphate + L-Glutamine (R00253, EC 6.3.1.2). Catalysed by glutamine synthetase: glnA (ACOM2C_00505).
L-Glutamine => Ammonia. L-Glutamine + H2O <=> L-Glutamate + Ammonia (R00256, EC 3.5.1.2). Catalysed by phosphoribosylformylglycinamidine synthase subunit PurQ / glutaminase: purQ (ACOM2C_14690).
2-Oxoglutarate => L-Glutamate. L-Aspartate + 2-Oxoglutarate <=> Oxaloacetate + L-Glutamate (R00355, EC 2.6.1.1). Catalysed by aspartate aminotransferase: ACOM2C_19045.
